Cardiolipin Biosynthesis CL(16:1(9Z)/18:1(9Z)/14:0/14:0) (SMP0284332)

Organism: Mus musculus
Category: Metabolite Pathway / Metabolic

Summary
Cardiolipin (CL) is an important component of the inner mitochondrial membrane where it constitutes about 20% of the total lipid composition. It is essential for the optimal function of numerous enzymes that are involved in mitochondrial energy metabolism (Wikipedia). Cardiolipin biosynthesis occurs mainly in the mitochondria, but there also exists an alternative synthesis route for CDP-diacylglycerol that takes place in the endoplasmic reticulum. This second route may supplement this pathway. All membrane-localized enzymes are coloured dark green in the image. First, dihydroxyacetone phosphate (or glycerone phosphate) from glycolysis is used by the cytosolic enzyme glycerol-3-phosphate dehydrogenase [NAD(+)] to synthesize sn-glycerol 3-phosphate. Second, the mitochondrial outer membrane enzyme glycerol-3-phosphate acyltransferase esterifies an acyl-group to the sn-1 position of sn-glycerol 3-phosphate to form 1-acyl-sn-glycerol 3-phosphate (lysophosphatidic acid or LPA). Third, the enzyme 1-acyl-sn-glycerol-3-phosphate acyltransferase converts LPA into phosphatidic acid (PA or 1,2-diacyl-sn-glycerol 3-phosphate) by esterifying an acyl-group to the sn-2 position of the glycerol backbone. PA is then transferred to the inner mitochondrial membrane to continue cardiolipin synthesis. Fourth, magnesium-dependent phosphatidate cytidylyltransferase catalyzes the conversion of PA into CDP-diacylglycerol. Fifth, CDP-diacylglycerol--glycerol-3-phosphate 3-phosphatidyltransferase synthesizes phosphatidylglycerophosphate (PGP). Sixth, phosphatidylglycerophosphatase and protein-tyrosine phosphatase dephosphorylates PGP to form phosphatidylglycerol (PG). Last, cardiolipin synthase catalyzes the synthesis of cardiolipin by transferring a phosphatidyl group from a second CDP-diacylglycerol to PG. It requires a divalent metal cation cofactor.

Proteins
Glycerol-3-phosphate dehydrogenase [NAD(+)], cytoplasmic (Gpd1, P13707); Glycerol-3-phosphate dehydrogenase [NAD(+)], cytoplasmic (Gpd1, Q5DTS5); 1-Acyl-sn-glycerol-3-phosphate acyltransferase epsilon (Agpat5, Q9D1E8); 1-acyl-sn-glycerol-3-phosphate acyltransferase epsilon (Agpat5, Q8CGN6); Phosphatidate cytidylyltransferase 2 (Cds2, Q99L43); Phosphatidate cytidylyltransferase 2 (Cds2, Q6NSU1); CDP-diacylglycerol--glycerol-3-phosphate 3-phosphatidyltransferase, mitochondrial (Pgs1, Q8BHF7); CDP-diacylglycerol--glycerol-3-phosphate 3-phosphatidyltransferase, mitochondrial (Pgs1, Q8R4R7); Phosphatidylglycerophosphatase and protein-tyrosine phosphatase 1 (Ptpmt1, Q66GT5); Phosphatidylglycerophosphatase and protein-tyrosine phosphatase 1 (Ptpmt1, Q9D622); Glycerol-3-phosphate acyltransferase; Cardiolipin synthase

Genes in the diagram
Gpam, Crls1

Metabolites
CDP-DG(14:0/14:0); CDP-DG(16:1(9Z)/18:1(9Z)); CL(16:1(9Z)/18:1(9Z)/14:0/14:0); Coenzyme A; Cytidine monophosphate; Cytidine triphosphate; Dihydroxyacetone phosphate; Glycerol 3-phosphate; Hydrogen Ion; LysoPA(16:1(9Z)/0:0); NAD; NADH; Oleoyl-CoA; PA(16:1(9Z)/18:1(9Z)); PG(16:0/16:0); PGP(16:1(9Z)/18:1(9Z)); Phosphate; Pyrophosphate; Water

Reactions among these elements
1. Dihydroxyacetone phosphate + NADH => Glycerol 3-phosphate + NAD; enzyme: Glycerol-3-phosphate dehydrogenase [NAD(+)], cytoplasmic (Gpd1)
2. LysoPA(16:1(9Z)/0:0) + Oleoyl-CoA => PA(16:1(9Z)/18:1(9Z)) + Coenzyme A; enzyme: 1-Acyl-sn-glycerol-3-phosphate acyltransferase epsilon (Agpat5)
3. Cytidine triphosphate + PA(16:1(9Z)/18:1(9Z)) => Pyrophosphate + CDP-DG(16:1(9Z)/18:1(9Z)); enzyme: Phosphatidate cytidylyltransferase 2 (Cds2)
4. CDP-DG(16:1(9Z)/18:1(9Z)) + Glycerol 3-phosphate => PGP(16:1(9Z)/18:1(9Z)) + Cytidine monophosphate; enzyme: CDP-diacylglycerol--glycerol-3-phosphate 3-phosphatidyltransferase, mitochondrial (Pgs1)

References
PMID 3027100, PMID 3755721, PMID 3015943, PMID 1721057, PMID 16682971, PMID 16141072